# Microbial metabolism in diverse environments - Thalassolituus oleivorans R6-15 (part 1 of 2)
KEGG pathway tor01120
Organism: Thalassolituus oleivorans R6-15 (Prokaryotes > Bacteria > other Gammaproteobacteria > Thalassolituus)
The steps and any description are KEGG's general ones. This genome's genes are matched to them by orthology.
Class: Pathway map

Methylcitrate cycle (module M00982, complete in this genome)
1. Oxaloacetate + Propanoyl-CoA <=> 2-Methylcitrate. 2-Methylcitrate + CoA <=> Propanoyl-CoA + Oxaloacetate + H2O (R00931, EC 2.3.3.5). Catalysed by 2-methylcitrate synthase: R615_09365.
2. 2-Methylcitrate <=> 2-Methyl-trans-aconitate. 2-Methylcitrate <=> 2-Methyl-trans-aconitate + H2O (R11263, EC 4.2.1.117). Catalysed by 2-methylcitrate dehydratase (2-methyl-trans-aconitate forming): R615_09360.
3. 2-Methyl-trans-aconitate <=> (Z)-But-2-ene-1,2,3-tricarboxylate (R11264, EC 5.3.3.-). Catalysed by 2-methylaconitate isomerase: R615_09350.
4. (Z)-But-2-ene-1,2,3-tricarboxylate <=> (2S,3R)-3-Hydroxybutane-1,2,3-tricarboxylate. (2S,3R)-3-Hydroxybutane-1,2,3-tricarboxylate <=> (Z)-But-2-ene-1,2,3-tricarboxylate + H2O (R04425, EC 4.2.1.99). Catalysed by aconitate hydratase 2 / 2-methylisocitrate dehydratase: R615_07965.
5. (2S,3R)-3-Hydroxybutane-1,2,3-tricarboxylate <=> Succinate. (2S,3R)-3-Hydroxybutane-1,2,3-tricarboxylate <=> Pyruvate + Succinate (R00409, EC 4.1.3.30). Catalysed by isocitrate/methylisocitrate lyase: R615_05570; methylisocitrate lyase: prpB (R615_09370).
6. Succinate <=> Fumarate. Quinone + Succinate <=> Hydroquinone + Fumarate (R02164, EC 1.3.5.1). Catalysed by succinate dehydrogenase flavoprotein subunit: sdhA (R615_10010); succinate dehydrogenase iron-sulfur subunit: sdhB (R615_10005); succinate dehydrogenase cytochrome b subunit: R615_10020; succinate dehydrogenase membrane anchor subunit: R615_10015.
7. Fumarate <=> (S)-Malate. (S)-Malate <=> Fumarate + H2O (R01082, EC 4.2.1.2). Catalysed by fumarate hydratase, class I: R615_14315; fumarate hydratase, class II: R615_14830.
8. (S)-Malate <=> Oxaloacetate. (S)-Malate + Quinone <=> Oxaloacetate + Hydroquinone (R00361, EC 1.1.5.4). Catalysed by malate dehydrogenase (quinone): R615_10375, R615_13595.

Ectoine biosynthesis, aspartate => ectoine (module M00033, complete in this genome)
1. L-Aspartate <=> 4-Phospho-L-aspartate. ATP + L-Aspartate <=> ADP + 4-Phospho-L-aspartate (R00480, EC 2.7.2.4). Catalysed by aspartate kinase: R615_14635, R615_16555.
2. 4-Phospho-L-aspartate <=> L-Aspartate 4-semialdehyde. L-Aspartate 4-semialdehyde + Orthophosphate + NADP+ <=> 4-Phospho-L-aspartate + NADPH + H+ (R02291, EC 1.2.1.11). Catalysed by aspartate-semialdehyde dehydrogenase: R615_09865.
3. L-Aspartate 4-semialdehyde <=> L-2,4-Diaminobutanoate. L-Glutamate + L-Aspartate 4-semialdehyde <=> 2-Oxoglutarate + L-2,4-Diaminobutanoate (R06977, EC 2.6.1.76). Catalysed by diaminobutyrate-2-oxoglutarate transaminase: R615_09905, R615_16565.
4. L-2,4-Diaminobutanoate <=> N(gamma)-Acetyldiaminobutyrate. L-2,4-Diaminobutanoate + Acetyl-CoA <=> N(gamma)-Acetyldiaminobutyrate + CoA (R06978, EC 2.3.1.178). Catalysed by L-2,4-diaminobutyric acid acetyltransferase: R615_16570.
5. N(gamma)-Acetyldiaminobutyrate <=> Ectoine. N(gamma)-Acetyldiaminobutyrate <=> H2O + Ectoine (R06979, EC 4.2.1.108). Catalysed by L-ectoine synthase: R615_16560.

Pentose phosphate pathway, non-oxidative phase, fructose-6P => ribose-5P (module M00007, complete in this genome)
1. D-Fructose 6-phosphate + D-Glyceraldehyde 3-phosphate <=> D-Erythrose 4-phosphate + D-Xylulose 5-phosphate (R01067, EC 2.2.1.1). Catalysed by transketolase: R615_14865.
2. D-Erythrose 4-phosphate + D-Fructose 6-phosphate <=> Sedoheptulose 7-phosphate + D-Glyceraldehyde 3-phosphate. Sedoheptulose 7-phosphate + D-Glyceraldehyde 3-phosphate <=> D-Erythrose 4-phosphate + D-Fructose 6-phosphate (R08575, EC 2.2.1.2). Catalysed by transaldolase: R615_08590.
3. Sedoheptulose 7-phosphate + D-Glyceraldehyde 3-phosphate <=> D-Ribose 5-phosphate + D-Xylulose 5-phosphate (R01641, EC 2.2.1.1). Catalysed by transketolase: R615_14865.
4. D-Xylulose 5-phosphate <=> D-Ribulose 5-phosphate. D-Ribulose 5-phosphate <=> D-Xylulose 5-phosphate (R01529, EC 5.1.3.1). Catalysed by ribulose-phosphate 3-epimerase: R615_04135.
5. D-Ribulose 5-phosphate <=> D-Ribose 5-phosphate. D-Ribose 5-phosphate <=> D-Ribulose 5-phosphate (R01056, EC 5.3.1.6). Catalysed by ribose 5-phosphate isomerase A: R615_16640.

Entner-Doudoroff pathway, glucose-6P => glyceraldehyde-3P + pyruvate (module M00008, complete in this genome)
1. beta-D-Glucose 6-phosphate <=> D-Glucono-1,5-lactone 6-phosphate. beta-D-Glucose 6-phosphate + NADP+ <=> D-Glucono-1,5-lactone 6-phosphate + NADPH + H+ (R02736, EC 1.1.1.363, 1.1.1.49). Catalysed by glucose-6-phosphate 1-dehydrogenase: R615_07080.
2. D-Glucono-1,5-lactone 6-phosphate <=> 6-Phospho-D-gluconate. D-Glucono-1,5-lactone 6-phosphate + H2O <=> 6-Phospho-D-gluconate (R02035, EC 3.1.1.31). Catalysed by 6-phosphogluconolactonase: R615_07085.
3. 6-Phospho-D-gluconate <=> 2-Dehydro-3-deoxy-6-phospho-D-gluconate. 6-Phospho-D-gluconate <=> 2-Dehydro-3-deoxy-6-phospho-D-gluconate + H2O (R02036, EC 4.2.1.12). Catalysed by phosphogluconate dehydratase: R615_07090.
4. 2-Dehydro-3-deoxy-6-phospho-D-gluconate <=> D-Glyceraldehyde 3-phosphate + Pyruvate (R05605, EC 4.1.2.14). Catalysed by 2-dehydro-3-deoxyphosphogluconate aldolase / (4S)-4-hydroxy-2-oxoglutarate aldolase: R615_07095.

Phosphate acetyltransferase-acetate kinase pathway, acetyl-CoA => acetate (module M00579, complete in this genome)
1. Acetyl-CoA <=> Acetyl phosphate. Acetyl-CoA + Orthophosphate <=> CoA + Acetyl phosphate (R00230, EC 2.3.1.8). Catalysed by phosphate acetyltransferase: R615_09895; phosphate acetyltransferase: R615_12150.
2. Acetyl phosphate <=> Acetate. ATP + Acetate <=> ADP + Acetyl phosphate (R00315, EC 2.7.2.1). Catalysed by acetate kinase: R615_12145.

Reductive pentose phosphate cycle (Calvin cycle) (module M00165, partly present)
1. CO2 + D-Ribulose 1,5-bisphosphate <=> 3-Phospho-D-glycerate. Reaction R00024. No gene is listed for this step.
2. 3-Phospho-D-glycerate <=> 3-Phospho-D-glyceroyl phosphate. ATP + 3-Phospho-D-glycerate <=> ADP + 3-Phospho-D-glyceroyl phosphate (R01512, EC 2.7.2.3). Catalysed by phosphoglycerate kinase: R615_15400.
3. 3-Phospho-D-glyceroyl phosphate <=> D-Glyceraldehyde 3-phosphate. D-Glyceraldehyde 3-phosphate + Orthophosphate + NAD+ <=> 3-Phospho-D-glyceroyl phosphate + NADH + H+ (R01061, EC 1.2.1.12). Catalysed by glyceraldehyde 3-phosphate dehydrogenase (phosphorylating): R615_07265.
4. D-Glyceraldehyde 3-phosphate <=> Glycerone phosphate (R01015, EC 5.3.1.1). Catalysed by triosephosphate isomerase (TIM): R615_04025.
5. D-Glyceraldehyde 3-phosphate + Glycerone phosphate <=> D-Fructose 1,6-bisphosphate. D-Fructose 1,6-bisphosphate <=> Glycerone phosphate + D-Glyceraldehyde 3-phosphate (R01068, EC 4.1.2.13). Catalysed by fructose-bisphosphate aldolase, class II: R615_15395.
6. D-Fructose 1,6-bisphosphate <=> D-Fructose 6-phosphate. D-Fructose 1,6-bisphosphate + H2O <=> D-Fructose 6-phosphate + Orthophosphate (R00762, EC 3.1.3.11). Catalysed by fructose-1,6-bisphosphatase I: R615_14080.
7. D-Fructose 6-phosphate + D-Glyceraldehyde 3-phosphate <=> D-Erythrose 4-phosphate + D-Xylulose 5-phosphate. Reaction R01067 (R615_14865), as in step 1 of module M00007.
8. D-Erythrose 4-phosphate + Glycerone phosphate <=> Sedoheptulose 1,7-bisphosphate. Sedoheptulose 1,7-bisphosphate <=> Glycerone phosphate + D-Erythrose 4-phosphate (R01829, EC 4.1.2.13). Catalysed by fructose-bisphosphate aldolase, class II: R615_15395.
9. From the product of step 7: D-Erythrose 4-phosphate + D-Fructose 6-phosphate <=> Sedoheptulose 7-phosphate + D-Glyceraldehyde 3-phosphate. Reaction R08575 (R615_08590), as in step 2 of module M00007.
10. From the product of step 8: Sedoheptulose 1,7-bisphosphate <=> Sedoheptulose 7-phosphate. Reaction R01845. No gene is listed for this step.
11. Sedoheptulose 7-phosphate + D-Glyceraldehyde 3-phosphate <=> D-Ribose 5-phosphate + D-Xylulose 5-phosphate. Reaction R01641 (R615_14865), as in step 3 of module M00007.
12. D-Ribose 5-phosphate <=> D-Ribulose 5-phosphate. Reaction R01056 (R615_16640), as in step 5 of module M00007.
13. From the product of step 11: D-Xylulose 5-phosphate <=> D-Ribulose 5-phosphate. Reaction R01529 (R615_04135), as in step 4 of module M00007.
14. D-Ribulose 5-phosphate <=> D-Ribulose 1,5-bisphosphate. Reaction R01523. No gene is listed for this step.

Pentose phosphate pathway (Pentose phosphate cycle) (module M00004, partly present)
1. beta-D-Glucose 6-phosphate <=> D-Glucono-1,5-lactone 6-phosphate. Reaction R02736 (R615_07080), as in step 1 of module M00008. Alternatively: beta-D-Glucose 6-phosphate + NAD+ <=> D-Glucono-1,5-lactone 6-phosphate + NADH + H+ (R10907, EC 1.1.1.363). Catalysed by glucose-6-phosphate 1-dehydrogenase: R615_07080.
2. D-Glucono-1,5-lactone 6-phosphate <=> 6-Phospho-D-gluconate. Reaction R02035 (R615_07085), as in step 2 of module M00008.
3. 6-Phospho-D-gluconate <=> D-Ribulose 5-phosphate. Reaction R01528 or R10221. No gene is listed for this step.
4. D-Ribulose 5-phosphate <=> D-Xylulose 5-phosphate. Reaction R01529 (R615_04135), as in step 4 of module M00007.
5. From the product of step 3: D-Ribulose 5-phosphate <=> D-Ribose 5-phosphate. Reaction R01056 (R615_16640), as in step 5 of module M00007.
6. D-Ribose 5-phosphate + D-Xylulose 5-phosphate <=> Sedoheptulose 7-phosphate + D-Glyceraldehyde 3-phosphate. Reaction R01641 (R615_14865), as in step 3 of module M00007.
7. Sedoheptulose 7-phosphate + D-Glyceraldehyde 3-phosphate <=> D-Erythrose 4-phosphate + D-Fructose 6-phosphate. Reaction R08575 (R615_08590), as in step 2 of module M00007.
8. D-Erythrose 4-phosphate + D-Xylulose 5-phosphate <=> D-Fructose 6-phosphate + D-Glyceraldehyde 3-phosphate. Reaction R01067 (R615_14865), as in step 1 of module M00007.
9. D-Fructose 6-phosphate <=> alpha-D-Glucose 6-phosphate. alpha-D-Glucose 6-phosphate <=> D-Fructose 6-phosphate (R13199, EC 5.3.1.9). Catalysed by glucose-6-phosphate isomerase: R615_02595.
10. alpha-D-Glucose 6-phosphate <=> beta-D-Glucose 6-phosphate (R02739, EC 5.1.3.15, 5.3.1.9). Catalysed by glucose-6-phosphate 1-epimerase: R615_05690; glucose-6-phosphate isomerase: R615_02595.

Reductive citrate cycle (Arnon-Buchanan cycle) (module M00173, partly present)
1. Acetyl-CoA <=> Pyruvate. Reaction R01196 or R10866. No gene is listed for this step.
2. Pyruvate <=> Phosphoenolpyruvate. ATP + Pyruvate + H2O <=> AMP + Phosphoenolpyruvate + Orthophosphate (R00199, EC 2.7.9.2). Catalysed by pyruvate, water dikinase: R615_09400.
3. Phosphoenolpyruvate <=> Oxaloacetate. Orthophosphate + Oxaloacetate <=> H2O + Phosphoenolpyruvate + CO2 (R00345, EC 4.1.1.31). Catalysed by phosphoenolpyruvate carboxylase: R615_12720.
Alternative to steps 2-3: Pyruvate <=> Oxaloacetate. ATP + Pyruvate + HCO3- <=> ADP + Orthophosphate + Oxaloacetate (R00344, EC 6.4.1.1). Catalysed by pyruvate carboxylase subunit A: R615_14930; pyruvate carboxylase subunit B: R615_14925.
4. Oxaloacetate <=> (S)-Malate. Reaction R00342. No gene is listed for this step.
5. (S)-Malate <=> Fumarate. Reaction R01082 (R615_14315, R615_14830), as in step 7 of module M00982.
6. Fumarate <=> Succinate. Reaction R02164 (sdhA, sdhB, R615_10020, R615_10015), as in step 6 of module M00982.
7. Succinate <=> Succinyl-CoA. ATP + Succinate + CoA <=> ADP + Orthophosphate + Succinyl-CoA (R00405, EC 6.2.1.5). Catalysed by succinyl-CoA synthetase alpha subunit: R615_09980; succinyl-CoA synthetase beta subunit: sucC (R615_09985).
8. Succinyl-CoA <=> 2-Oxoglutarate. Reaction R01197. No gene is listed for this step.
9. 2-Oxoglutarate <=> Isocitrate. Isocitrate + NADP+ <=> 2-Oxoglutarate + CO2 + NADPH + H+ (R00267, EC 1.1.1.42). Catalysed by isocitrate dehydrogenase: R615_08625.
10. Isocitrate <=> cis-Aconitate. Isocitrate <=> cis-Aconitate + H2O (R01900, EC 4.2.1.3). Catalysed by aconitate hydratase: acnA (R615_07925), R615_09045; aconitate hydratase 2 / 2-methylisocitrate dehydratase: R615_07965.
11. cis-Aconitate <=> Citrate. Citrate <=> cis-Aconitate + H2O (R01325, EC 4.2.1.3). Catalysed by aconitate hydratase: acnA, R615_09045; aconitate hydratase 2 / 2-methylisocitrate dehydratase: R615_07965.
12. Citrate <=> (3S)-Citryl-CoA. Reaction R01322. No gene is listed for this step.
13. (3S)-Citryl-CoA <=> Oxaloacetate + Acetyl-CoA. Reaction R00354. No gene is listed for this step.

Assimilatory sulfate reduction, sulfate => H2S (module M00176, partly present)
1. Sulfate <=> Adenylyl sulfate. ATP + Sulfate <=> Diphosphate + Adenylyl sulfate (R00529, EC 2.7.7.4). Catalysed by sulfate adenylyltransferase subunit 1: R615_11055; sulfate adenylyltransferase subunit 2: R615_11050, R615_17400.
2. Adenylyl sulfate <=> 3'-Phosphoadenylyl sulfate. ATP + Adenylyl sulfate <=> ADP + 3'-Phosphoadenylyl sulfate (R00509, EC 2.7.1.25). Catalysed by adenylylsulfate kinase: R615_04820.
3. 3'-Phosphoadenylyl sulfate <=> Sulfite. Thioredoxin + 3'-Phosphoadenylyl sulfate <=> Thioredoxin disulfide + Sulfite + Adenosine 3',5'-bisphosphate (R02021, EC 1.8.4.8). Catalysed by phosphoadenosine phosphosulfate reductase: R615_04470, R615_09450.
4. Sulfite <=> Hydrogen sulfide. Hydrogen sulfide + 3 NADP+ + 3 H2O <=> Sulfite + 3 NADPH + 3 H+ (R00858, EC 1.8.1.2). Catalysed by sulfite reductase (NADPH) hemoprotein beta-component: R615_08450.

Assimilatory nitrate reduction, nitrate => ammonia (module M00531, partly present)
1. Nitrate <=> Nitrite. Nitrite + Acceptor + H2O <=> Nitrate + Reduced acceptor (R00798, EC 1.7.99.-). Catalysed by assimilatory nitrate reductase catalytic subunit: R615_10255.
2. Nitrite <=> Ammonia. Ammonia + 3 NAD+ + 2 H2O <=> Nitrite + 3 NADH + 3 H+ (R00787, EC 1.7.1.15, 1.7.1.4). Catalysed by nitrite reductase (NADH) large subunit: R615_10250; nitrite reductase (NADH) small subunit: R615_10245; nitrite reductase [NAD(P)H] large subunit: R615_10225. Alternatively: Ammonia + 3 NADP+ + 2 H2O <=> Nitrite + 3 NADPH + 3 H+ (R00789, EC 1.7.1.4). Catalysed by nitrite reductase [NAD(P)H] large subunit: R615_10225.

Dimethylsulfoniopropionate (DMSP) degradation, demethylation pathway, DMSP => methanethiol (module M00990, partly present)
1. S,S-Dimethyl-beta-propiothetin <=> 3-(Methylthio)propanoate. Reaction R10333. No gene is listed for this step.
2. 3-(Methylthio)propanoate <=> 3-(Methylthio)propanoyl-CoA. ATP + 3-(Methylthio)propanoate + CoA <=> AMP + Diphosphate + 3-(Methylthio)propanoyl-CoA (R10820, EC 6.2.1.44). Catalysed by 3-(methylthio)propionyl---CoA ligase: R615_14555, R615_16585.
3. 3-(Methylthio)propanoyl-CoA <=> 3-(Methylthio)acryloyl-CoA. 3-(Methylthio)propanoyl-CoA + Acceptor <=> 3-(Methylthio)acryloyl-CoA + Reduced acceptor (R11130, EC 1.3.99.41). Catalysed by 3-(methylsulfanyl)propanoyl-CoA dehydrogenase: R615_03800, R615_07550, R615_14190, R615_14195.
4. 3-(Methylthio)acryloyl-CoA <=> Methanethiol + Acetaldehyde. Reaction R10936. No gene is listed for this step.

Further reactions
3-Hydroxypropionyl-CoA <=> Propenoyl-CoA. 3-Hydroxypropionyl-CoA <=> Propenoyl-CoA + H2O (R03045, EC 4.2.1.17). Catalysed by 3-hydroxyacyl-CoA dehydrogenase / enoyl-CoA hydratase / 3-hydroxybutyryl-CoA epimerase: R615_13825; 3-hydroxyacyl-CoA dehydrogenase / enoyl-CoA hydratase / 3-hydroxybutyryl-CoA epimerase / enoyl-CoA isomerase: fadB (R615_11675).
Propenoyl-CoA <=> Propanoyl-CoA. Propanoyl-CoA + NADP+ <=> Propenoyl-CoA + NADPH + H+ (R00919, EC 1.3.1.-). Catalysed by acrylyl-CoA reductase (NADPH): R615_08435.
Crotonoyl-CoA <=> (S)-3-Hydroxybutanoyl-CoA. (S)-3-Hydroxybutanoyl-CoA <=> Crotonoyl-CoA + H2O (R03026, EC 4.2.1.17). Catalysed by 3-hydroxyacyl-CoA dehydrogenase / enoyl-CoA hydratase / 3-hydroxybutyryl-CoA epimerase: R615_13825; 3-hydroxyacyl-CoA dehydrogenase / enoyl-CoA hydratase / 3-hydroxybutyryl-CoA epimerase / enoyl-CoA isomerase: fadB.
(S)-3-Hydroxybutanoyl-CoA <=> Acetoacetyl-CoA. (S)-3-Hydroxybutanoyl-CoA + NAD+ <=> Acetoacetyl-CoA + NADH + H+ (R01975, EC 1.1.1.35). Catalysed by 3-hydroxyacyl-CoA dehydrogenase / enoyl-CoA hydratase / 3-hydroxybutyryl-CoA epimerase: R615_13825; 3-hydroxyacyl-CoA dehydrogenase / enoyl-CoA hydratase / 3-hydroxybutyryl-CoA epimerase / enoyl-CoA isomerase: fadB; 3-hydroxyacyl-CoA dehydrogenase: R615_03795.
Acetoacetyl-CoA <=> Acetyl-CoA. 2 Acetyl-CoA <=> CoA + Acetoacetyl-CoA (R00238, EC 2.3.1.16, 2.3.1.9). Catalysed by acetyl-CoA C-acetyltransferase: R615_11265, R615_13830, R615_14245, R615_16580; acetyl-CoA acyltransferase: fadA (R615_11670).
Acetoacetyl-CoA <=> (R)-3-Hydroxybutanoyl-CoA. (R)-3-Hydroxybutanoyl-CoA + NADP+ <=> Acetoacetyl-CoA + NADPH + H+ (R01977, EC 1.1.1.36). Catalysed by acetoacetyl-CoA reductase: R615_09170.
(R)-3-Hydroxybutanoyl-CoA <=> Crotonoyl-CoA. (R)-3-Hydroxybutanoyl-CoA <=> Crotonoyl-CoA + H2O (R03027, EC 4.2.1.55). Catalysed by 3-hydroxybutyryl-CoA dehydratase: R615_09505.
Oxaloacetate + Acetyl-CoA <=> Citrate. Citrate + CoA <=> Acetyl-CoA + H2O + Oxaloacetate (R00351, EC 2.3.3.1, 2.3.3.5). Catalysed by citrate synthase: gltA (R615_10025); 2-methylcitrate synthase: R615_09365.
Isocitrate <=> Oxalosuccinate. Isocitrate + NADP+ <=> Oxalosuccinate + NADPH + H+ (R01899, EC 1.1.1.42). Catalysed by isocitrate dehydrogenase: R615_08625.
Oxalosuccinate <=> 2-Oxoglutarate. Oxalosuccinate <=> 2-Oxoglutarate + CO2 (R00268, EC 1.1.1.42). Catalysed by isocitrate dehydrogenase: R615_08625.
2-Oxoglutarate <=> L-Glutamate. L-Glutamate + NADP+ + H2O <=> 2-Oxoglutarate + Ammonia + NADPH + H+ (R00248, EC 1.4.1.13). Catalysed by glutamate synthase (NADPH) large chain: gltB (R615_15225); glutamate synthase (NADPH) small chain: R615_15220.
5-Oxopentanoate <=> Glutarate. 5-Oxopentanoate + NAD+ + H2O <=> Glutarate + NADH + H+ (R02401, EC 1.2.1.20). Catalysed by succinate-semialdehyde dehydrogenase / glutarate-semialdehyde dehydrogenase: R615_09915.
Glycine <=> L-Serine. 5,10-Methylenetetrahydrofolate + Glycine + H2O <=> Tetrahydrofolate + L-Serine (R00945, EC 2.1.2.1). Catalysed by glycine hydroxymethyltransferase: R615_14745.
Hydroxypyruvate <=> D-Glycerate. D-Glycerate + NAD+ <=> Hydroxypyruvate + NADH + H+ (R01388, EC 1.1.1.29). Catalysed by glycerate dehydrogenase: R615_10915.
2-Phospho-D-glycerate <=> Phosphoenolpyruvate. 2-Phospho-D-glycerate <=> Phosphoenolpyruvate + H2O (R00658, EC 4.2.1.11). Catalysed by enolase 1/2/3: eno (R615_02230).
5-Carboxy-2-pentenoyl-CoA <=> (3S)-3-Hydroxyadipyl-CoA. 5-Carboxy-2-pentenoyl-CoA + H2O <=> (3S)-3-Hydroxyadipyl-CoA (R06942, EC 4.2.1.17). Catalysed by 3-hydroxyacyl-CoA dehydrogenase / enoyl-CoA hydratase / 3-hydroxybutyryl-CoA epimerase: R615_13825; 3-hydroxyacyl-CoA dehydrogenase / enoyl-CoA hydratase / 3-hydroxybutyryl-CoA epimerase / enoyl-CoA isomerase: fadB.
(3S)-3-Hydroxyadipyl-CoA <=> 3-Oxoadipyl-CoA. (3S)-3-Hydroxyadipyl-CoA + NAD+ <=> 3-Oxoadipyl-CoA + NADH + H+ (R06941, EC 1.1.1.35). Catalysed by 3-hydroxyacyl-CoA dehydrogenase / enoyl-CoA hydratase / 3-hydroxybutyryl-CoA epimerase: R615_13825; 3-hydroxyacyl-CoA dehydrogenase / enoyl-CoA hydratase / 3-hydroxybutyryl-CoA epimerase / enoyl-CoA isomerase: fadB.
3-Oxoadipyl-CoA <=> Succinyl-CoA. Succinyl-CoA + Acetyl-CoA <=> CoA + 3-Oxoadipyl-CoA (R00829, EC 2.3.1.16). Catalysed by acetyl-CoA acyltransferase: fadA.
Acetate <=> Acetyl-CoA. ATP + Acetate + CoA <=> AMP + Diphosphate + Acetyl-CoA (R00235, EC 6.2.1.1). Catalysed by acetyl-CoA synthetase: R615_11990.
10-Formyltetrahydrofolate <=> 5,10-Methenyltetrahydrofolate. 5,10-Methenyltetrahydrofolate + H2O <=> 10-Formyltetrahydrofolate + H+ (R01655, EC 3.5.4.9). Catalysed by methylenetetrahydrofolate dehydrogenase (NADP+) / methenyltetrahydrofolate cyclohydrolase: R615_08320.
5,10-Methenyltetrahydrofolate <=> 5,10-Methylenetetrahydrofolate. 5,10-Methylenetetrahydrofolate + NADP+ <=> 5,10-Methenyltetrahydrofolate + NADPH (R01220, EC 1.5.1.5). Catalysed by methylenetetrahydrofolate dehydrogenase (NADP+) / methenyltetrahydrofolate cyclohydrolase: R615_08320.
Oxaloacetate <=> Phosphoenolpyruvate. ATP + Oxaloacetate <=> ADP + Phosphoenolpyruvate + CO2 (R00341, EC 4.1.1.49). Catalysed by phosphoenolpyruvate carboxykinase (ATP): R615_17020.
(S)-Malate <=> Pyruvate + CO2. (S)-Malate + NADP+ <=> Pyruvate + CO2 + NADPH + H+ (R00216, EC 1.1.1.40). Catalysed by malate dehydrogenase (oxaloacetate-decarboxylating)(NADP+): R615_16960.
Acetaldehyde <=> Acetate. Acetaldehyde + NAD+ + H2O <=> Acetate + NADH + H+ (R00710, EC 1.2.1.3). Catalysed by aldehyde dehydrogenase (NAD+): R615_10400.
Acetaldehyde <=> Acetate. Acetaldehyde + NADP+ + H2O <=> Acetate + NADPH + H+ (R00711, EC 1.2.1.-). Catalysed by aldehyde dehydrogenase: R615_15425.
Glycolate <=> Glyoxylate. Glycolate + NAD+ <=> Glyoxylate + NADH + H+ (R00717, EC 1.1.1.29). Catalysed by glycerate dehydrogenase: R615_10915.
(S)-Malate <=> Glyoxylate. (S)-Malate + CoA <=> Acetyl-CoA + H2O + Glyoxylate (R00472, EC 2.3.3.9). Catalysed by malate synthase: R615_08165.
Pyruvate <=> Acetyl-CoA. Pyruvate + CoA + NAD+ <=> Acetyl-CoA + CO2 + NADH + H+ (R00209, EC 1.2.1.104). Catalysed by pyruvate dehydrogenase E1 component: aceE (R615_13875); dihydrolipoyl dehydrogenase: R615_09990; pyruvate dehydrogenase E2 component (dihydrolipoyllysine-residue acetyltransferase): R615_13870.
Succinate semialdehyde <=> Succinate. Succinate semialdehyde + NAD+ + H2O <=> Succinate + NADH + H+ (R00713, EC 1.2.1.16). Catalysed by succinate-semialdehyde dehydrogenase / glutarate-semialdehyde dehydrogenase: R615_09915.
